One subsystem of Model Exported from COBRA Toolbox (emilpaulitz/PCM), a genome-scale metabolic model of Arabidopsis thaliana: 17 reactions and 28 genes.

- adenylo-succinate -> Adenosine 5-monophosphate + Fumarate in the chloroplast. N6-(1,2-dicarboxyethyl)AMP AMP-lyase (fumarate-forming) (EC 4.3.2.2), no gene assigned.
- N-(L-Arginino)succinate <-> L-Arginine + 2 H+, proton + Fumarate in the chloroplast. 2-(Nomega-L-arginino)succinate arginine-lyase (fumarate-forming) (EC 4.3.2.1), encoded by KI387_023500.
- H2O, water + NADP+ + Glutamate <-> NADPH + Ammonia + alpha-Ketoglutarate, 2-Oxoglutarate + H+, proton in the chloroplast. L-glutamate:NADP+ oxidoreductase (deaminating) (EC 1.4.1.13, 1.4.1.3, 1.4.1.4), encoded by P28998. Imported from aragem model, gpr from Uniprot
- alpha-Ketoglutarate, 2-Oxoglutarate + L-Alanine <-> Pyruvate + Glutamate in the chloroplast. L-alanine:2-oxoglutarate aminotransferase (EC 2.6.1.2), encoded by lcl_JAHRHJ020000004.1_prot_KAH9318805.1_2017.
- Oxaloacetate + L-Alanine <-> Pyruvate + Aspartate in the chloroplast. Asp aminotransferase (EC 2.6.1.12), encoded by lcl_JAHRHJ020000010.1_prot_KAH9296946.1_205.
- alpha-Ketoglutarate, 2-Oxoglutarate + Aspartate <-> Glutamate + Oxaloacetate in the chloroplast. L-Aspartate:2-oxoglutarate aminotransferase (EC 2.6.1.1), encoded by lcl_JAHRHJ020000010.1_prot_KAH9296946.1_205.
- Diphosphate, Pyrophosphate + Glutamate + 5-phospho-beta-D-ribosylaminium <-> H2O, water + Glutamine + 5-Phosphoribosyl 1-pyrophosphate in the chloroplast. 5-phosphoribosylamine:diphosphate phospho-alpha-D-ribosyltransferase (glutamate-amidating) (EC 2.4.2.14), encoded by KI387_015548.
- H2O, water + Adenosine 5-triphosphate + Aspartate + Glutamine -> Diphosphate, Pyrophosphate + Adenosine 5-monophosphate + Glutamate + H+, proton + L-Asparagine in the chloroplast. L-aspartate:L-glutamine amido-ligase (AMP-forming) (EC 6.3.5.4), no gene assigned.
- H2O, water + NAD+ + Glutamate <-> NADH + Ammonia + alpha-Ketoglutarate, 2-Oxoglutarate + H+, proton in the chloroplast. L-glutamate:NAD+ oxidoreductase (deaminating) (EC 1.4.1.14, 1.4.1.2, 1.4.1.3), encoded by GLT1 [At5g53460]. Imported from aragem model, gpr from Uniprot
- alpha-Ketoglutarate, 2-Oxoglutarate + H+, proton + 4-Aminobutanoate <-> Glutamate + Succinate semialdehyde in the chloroplast. 4-aminobutanoate:2-oxoglutarate aminotransferase (EC 2.6.1.19), encoded by Potri.016G018500 or Potri.006G020900. Evidence and GPR from Uniprot or BRENDA
- Glutamate + H+, proton -> CO2, carbon dioxide + 4-Aminobutanoate in the chloroplast. L-glutamate 1-carboxy-lyase (4-aminobutanoate-forming) (EC 4.1.1.15), encoded by Potri.T059300 or Potri.010G100500 or Potri.T059200 or Potri.008G141100 or Potri.004G075300 or Potri.004G075200 or Potri.012G039000. Evidence and GPR from Uniprot or BRENDA
- H2O, water + 2 Adenosine 5-triphosphate + CO2, carbon dioxide + Ammonia -> 2 Adenosine 5-diphosphate + Orthophosphate + 3 H+, proton + Carbamoyl phosphate in the chloroplast. carbon-dioxide:ammonia ligase (ADP-forming,carbamate-phosphorylating) (EC 6.3.4.16), encoded by CARB [At1g29900]. Imported from aragem model, gpr from Uniprot
- H2O, water + NAD+ + Succinate semialdehyde -> NADH + H+, proton + Succinate in the chloroplast. succinate-semialdehyde:NAD+ oxidoreductase (EC 1.2.1.16, 1.2.1.24), encoded by Potri.016G102000 or Potri.010G174000 or Potri.008G081900. Evidence and GPR from Uniprot or BRENDA
- H2O, water + L-Asparagine -> Ammonia + Aspartate in the chloroplast. L-asparagine amidohydrolase (EC 3.5.1.1, 3.5.1.38, 3.5.5.4), encoded by Potri.004G199600 or Potri.006G207700 or Potri.009G161001 or Potri.016G074200 or Potri.002G122900 or Potri.014G080600 or Potri.012G063400 or Potri.014G022900. Evidence and GPR from Uniprot or BRENDA
- Adenosine 5-triphosphate + Aspartate + L-Citrulline -> Diphosphate, Pyrophosphate + Adenosine 5-monophosphate + N-(L-Arginino)succinate in the chloroplast. L-Citrulline:L-aspartate ligase (AMP-forming) (EC 6.3.4.5), no gene assigned.
- H2O, water + 2-Oxoglutaramate -> Ammonia + alpha-Ketoglutarate, 2-Oxoglutarate + H+, proton in the chloroplast. 2-oxoglutaramate amidohydrolase (EC 3.5.1.111, 3.5.1.3), encoded by AT5G12040 [At5g12040]. Imported from aragem model, gpr from Uniprot
- H2O, water + 2-Oxosuccinamate -> Ammonia + Oxaloacetate + H+, proton in the chloroplast. 2-oxosuccinamate amidohydrolase (EC 3.5.1.3), encoded by AT5G12040 [At5g12040]. Imported from aragem model, gpr from Uniprot

Genes: lcl_JAHRHJ020000004.1_prot_KAH9318805.1_2017, lcl_JAHRHJ020000010.1_prot_KAH9296946.1_205, KI387_015548, KI387_023500, CARB, P28998, AT5G12040, GLT1, Potri.004G199600, Potri.006G207700, Potri.009G161001, Potri.016G074200, Potri.002G122900, Potri.014G080600, Potri.012G063400, Potri.014G022900, Potri.016G102000, Potri.010G174000, Potri.008G081900, Potri.016G018500, Potri.006G020900, Potri.T059300, Potri.010G100500, Potri.T059200, Potri.008G141100, Potri.004G075300, Potri.004G075200, Potri.012G039000

Subsystem: Alanine, aspartate and glutamate metabolism